Pathway: Pathogenic Escherichia coli infection - Yersinia pestis Nepal516 (biovar Antiqua)
KEGG pathway ypn05130
Organism: Yersinia pestis Nepal516 (biovar Antiqua) (Prokaryotes > Bacteria > Enterobacteria > Yersinia)
Derived from the reference map by orthology, which does not show that the pathway is active here.
Class: Human Diseases > Infectious disease: bacterial

Enteropathogenic E. coli (EPEC) and enterohemorrhagic E. coli (EHEC) are closely related pathogenic strains of Escherichia coli. The hallmark of EPEC/EHEC infections is induction of attaching and effacing (A/E) lesions that damage intestinal epithelial cells. The capacity to form A/E lesions is encoded mainly by the locus of enterocyte effacement (LEE) pathogenicity island. Tir, Map, EspF, EspG are known LEE-encoded effector proteins secreted via the type III secretion system, which is also LEE-encoded, into the host cell. EPEC and EHEC Tir's link the extracellular bacterium to the cell cytoskeleton. Map and EspF are involved in mitochondrion membrane permeabilization. EspG interacts with tubulins and stimulates microtubule destabilization. LEE-encoded adhesin or intimin (Eae) is exported via the general secretory pathway to the periplasm, where it is inserted into the outer membrane. In addition to Tir, two potential host cell-carried intimin receptors, beta1 integrin (ITGB1) and nucleolin (NCL), have so far been identified. The distinguishing feature of EHEC is the elaboration of Shiga-like toxin (Stx). Stx cleaves ribosomal RNA, thereby disrupting protein synthesis and killing the intoxicated epithelial or endothelial cells.

[Genes]
* YPN_1623: glyceraldehyde-3-phosphate dehydrogenase [K00134; EC 1.2.1.12]
